SyringaeB728a (uditakankananonononono/mega27-02-virtual-cell): Transport of unknown mechanism
Organism: an organism or community that the file does not name
5 reactions.
The model file names no subsystems; reactions are grouped by the subsystem or pathway that their identifiers have in BiGG, VMH, KEGG or MetaCyc, so a group may be only a fragment of its pathway.

- 2,3-Dihydroxybenzoate [cytosol] + H+ [cytosol] => 2,3-dihydroxybenzoate [extracellular space]. DH23t, no gene assigned.
Boundary reactions, cytosol, both ways: 4-Aminobenzoate; Biotin.
Boundary reactions, extracellular space, leaves the system: Acetamide.
Boundary reactions, cytosol, leaves the system: Isobutanol.